EMBL GEMs Catabacter hongkongensis HKU16: Amino Acid Metabolism
Organism: Catabacter hongkongensis HKU16
10 reactions and 7 genes.
The model file names no subsystems; reactions are grouped by the subsystem or pathway that their identifiers have in BiGG, VMH, KEGG or MetaCyc, so a group may be only a fragment of its pathway.

1. Citramalate synthase (CITMS)
   Acetyl-CoA + H2O + Pyruvate => Coenzyme A + H+ + Citramalate  (cytosol)
   Genes: WP_046443961.1

2. Citramalate dehydratase (CITCIa)
   Citramalate <=> H2O + Citraconate  (cytosol)

3. 3-methylmalate hydratase (CITCIb), EC 4.2.1.35
   H2O + Citraconate <=> D-erythro-3-Methylmalate  (cytosol)

4. 3-methylmalate dehydrogenase (3MMD), EC 1.1.1
   Nicotinamide adenine dinucleotide + D-erythro-3-Methylmalate => H+ + Nicotinamide adenine dinucleotide - reduced + 2-methyl-3-oxosuccinate  (cytosol)
   Genes: WP_046444203.1

5. 2-methyl-3-oxosuccinate decarboxylation (MOSDC), EC 4.1.1.3
   H+ + 2-methyl-3-oxosuccinate => 2-Oxobutanoate + CO2  (cytosol)
   Genes: none (spontaneous)

6. LL-diaminopimelate aminotransferase (LDAPAT), EC 2.6.1.83
   LL-2,6-Diaminoheptanedioate + 2-Oxoglutarate => L-Glutamate + H+ + H2O + 2,3,4,5-Tetrahydrodipicolinate  (cytosol)
   Genes: WP_046444008.1

7. Ornithine transacetylase (ORNTAC), EC 2.3.1.35
   N2-Acetyl-L-ornithine + L-Glutamate <=> N-Acetyl-L-glutamate + Ornithine  (cytosol)
   Genes: WP_046443041.1

8. Phenylacetate-CoA ligase (hydroxyphenylacetate) (PACCOAL2), EC 6.2.1.-
   ATP + Coenzyme A + 4-Hydroxyphenylacetate => AMP + Diphosphate + 4 Hydroxyphenylacetyl CoA C29H42N7O18P3S  (cytosol)
   Genes: WP_046443205.1

9. Phenylacetate-CoA ligase (indoleacetate) (PACCOAL3)
   ATP + Coenzyme A + Indole 3 acetate => AMP + Diphosphate + S-2-(indol-3-yl)acetyl-CoA  (cytosol)
   Genes: WP_046443205.1

10. Pyridoxal-5-phosphate synthase (PLPS)
   Glyceraldehyde 3-phosphate + L-Glutamine + Alpha-D-Ribose 5-phosphate => L-Glutamate + H+ + 3 H2O + Phosphate + Pyridoxal 5'-phosphate  (cytosol)
   Genes: WP_046442232.1 and WP_046442233.1